One subsystem of Path2Models BMID000000140897, a genome-scale metabolic model of Staphylococcus aureus subsp. aureus USA300_FPR3757: 3 reactions and 1 gene.
The model assigns no subsystems; reactions are grouped by the KEGG pathway of their KEGG reaction, so a group may be only a fragment of its pathway. Arrows are two-way because the pipeline did not curate directions.

- CoA + OPC4-3-ketoacyl-CoA <=> acetyl-CoA(4-) + jasmonoyl-CoA in the intracellular. R07899 (EC 2.3.1.16), encoded by SAUSA300_0225.
- CoA + OPC6-3-ketoacyl-CoA <=> acetyl-CoA(4-) + OPC4-CoA in the intracellular. R07895 (EC 2.3.1.16), encoded by SAUSA300_0225.
- CoA + OPC8-3-ketoacyl-CoA <=> acetyl-CoA(4-) + OPC6-CoA in the intracellular. R07891 (EC 2.3.1.16), encoded by SAUSA300_0225.

Subsystem: alpha-Linolenic acid metabolism